Gut microbiome atlas model msp_0689: Taurine and hypotaurine metabolism
Organism: Clostridiales bacterium UBA1701 / Clostridia bacterium CIM:MAG 26 (metagenomic species pangenome msp_0689)
3 reactions.
The model file names no subsystems; reactions are grouped by the subsystem or pathway that their identifiers have in BiGG, VMH, KEGG or MetaCyc, so a group may be only a fragment of its pathway.

1. Acetyl-CoA:orthophosphate acetyltransferase (rxn00173), EC 2.3.1.8
   Phosphate + Acetyl-CoA + H+ <-> CoA + Acetylphosphate  (cytosol)

2. ATP:acetate phosphotransferase (rxn00225), EC 2.7.2.1, 2.7.2.15
   ADP + Acetylphosphate -> ATP + Acetate + H+  (cytosol)

3. rxn01758
   H2O + NAD + 3-Sulfinoalanine -> NADH + H+ + L-Cysteate  (cytosol)